One subsystem of C_acetobutylicum (DriesClose/Validation-PaRMMoSaHN), a genome-scale metabolic model of an organism or community that the file does not name: 4 reactions and 3 genes.

1. 1,2-Ethanediol:NAD+ oxidoreductase, EC 1.1.1.77
   NAD + 1,2-Ethanediol <=> H+ + NADH + Glycolaldehyde  (cytosol)
   Genes: BCPNCO_19285 or BCPNCO_19415 or BCPNCO_19935
   KEGG R01781; MetaNetX MNXR107167

2. Propane-1,2-diol:NAD+ oxidoreductase, EC 1.1.1.77
   NAD + 1,2-Propanediol <=> H+ + NADH + L-Lactaldehyde  (cytosol)
   Genes: BCPNCO_19285 or BCPNCO_19415 or BCPNCO_19935
   KEGG R02257; MetaNetX MNXR107413

3. (S)-Propane-1,2-diol:NAD+ oxidoreductase, EC 1.1.1.77
   NAD + (2S)-propane-1,2-diol <=> H+ + NADH + L-Lactaldehyde  (cytosol)
   Genes: BCPNCO_19285 or BCPNCO_19415 or BCPNCO_19935

4. (R)-Propane-1,2-diol:NAD+ oxidoreductase, EC 1.1.1.77
   NAD + (R)-1,2-Propanediol <=> H+ + NADH + D-Lactaldehyde  (cytosol)
   Genes: BCPNCO_19285 or BCPNCO_19415 or BCPNCO_19935
   KEGG R03080; MetaNetX MNXR95713

Genes: BCPNCO_19285, BCPNCO_19415, BCPNCO_19935

Subsystem: L-lactaldehyde degradation (anaerobic)